Organism: Rattus norvegicus
Category: Metabolic

Steps:
1. NADH + Dihydroxyacetone phosphate + Hydrogen Ion => NAD + Glycerol 3-phosphate; enzyme: Glycerol-3-phosphate dehydrogenase [NAD(+)], cytoplasmic (Gpd1l)
2. Myristoleoyl-CoA + Glycerol 3-phosphate => Coenzyme A + LPA(14:1(9Z)/0:0); enzyme: Glycerol-3-phosphate acyltransferase 2, mitochondrial (Gpat2)
3. Transport: LPA(14:1(9Z)/0:0) [Mitochondrial Outer Membrane] => LPA(14:1(9Z)/0:0) [Endoplasmic Reticulum Membrane]
4. LPA(14:1(9Z)/0:0) + cis-Vaccenoyl-CoA => Coenzyme A + PA(14:1(9Z)/18:1(11Z)); enzyme: 1-acylglycerol-3-phosphate O-acyltransferase 1
5. Water + PA(14:1(9Z)/18:1(11Z)) => DG(14:1(9Z)/18:1(11Z)/0:0) + Phosphate; enzyme: Lipin 2
6. Eicosapentaenoyl-CoA + DG(14:1(9Z)/18:1(11Z)/0:0) => Coenzyme A + TG(14:1(9Z)/18:1(11Z)/20:5(5Z,8Z,11Z,14Z,17Z)); enzyme: Diacylglycerol O-acyltransferase (Dgat1)

Linked pathways:
Glycolysis via Dihydroxyacetone phosphate

Proteins:
Glycerol-3-phosphate dehydrogenase [NAD(+)] (Gpd1l, D3ZAP9); Glycerol-3-phosphate acyltransferase 2, mitochondrial (Gpat2, D3ZI76); 1-acylglycerol-3-phosphate O-acyltransferase 1; Lipin 2; Diacylglycerol O-acyltransferase 1 (Dgat1, Q9ERM3)

Metabolites:
Coenzyme A; DG(14:1(9Z)/18:1(11Z)/0:0); Dihydroxyacetone phosphate; Eicosapentaenoyl-CoA; Glycerol 3-phosphate; Hydrogen Ion; LPA(14:1(9Z)/0:0); Myristoleoyl-CoA; NAD; NADH; PA(14:1(9Z)/18:1(11Z)); Phosphate; TG(14:1(9Z)/18:1(11Z)/20:5(5Z,8Z,11Z,14Z,17Z)); Water; cis-Vaccenoyl-CoA

Description:
A triglyceride (TG, triacylglycerol, TAG, or triacylglyceride) is an ester derived from glycerol and three fatty acids. Triglycerides are the main constituents of body fat in humans and other animals, as well as vegetable fat. They are also present in the blood to enable the bidirectional transference of adipose fat and blood glucose from the liver, and are a major component of human skin oils (Wikipedia). De novo biosynthesis of triglycerides is also known as the phosphatidic acid pathway, and it is mainly associated with the liver and adipose tissue. All membrane-localized enzymes are coloured dark green in the image. First, dihydroxyacetone phosphate (or glycerone phosphate) from glycolysis is used by the cytosolic enzyme glycerol-3-phosphate dehydrogenase [NAD(+)] to synthesize sn-glycerol 3-phosphate. Second, the mitochondrial outer membrane enzyme glycerol-3-phosphate acyltransferase esterifies an acyl-group to the sn-1 position of sn-glycerol 3-phosphate to form 1-acyl-sn-glycerol 3-phosphate (lysophosphatidic acid or LPA). The next three steps are localized to the endoplasmic reticulum membrane. The enzyme 1-acyl-sn-glycerol-3-phosphate acyltransferase converts LPA into phosphatidic acid (1,2-diacyl-sn-glycerol 3-phosphate) by esterifying an acyl-group to the sn-2 position of the glycerol backbone. Next, magnesium-dependent phosphatidate phosphatase catalyzes the conversion of phosphatidic acid into diacylglycerol. Last, the enzyme diacylglycerol O-acyltransferase synthesizes triacylglycerol from diacylglycerol and a fatty acyl-CoA.

Pathway: De Novo Triacylglycerol Biosynthesis TG(14:1(9Z)/18:1(11Z)/20:5(5Z,8Z,11Z,14Z,17Z)) (SMP0088493, PW089512)